One subsystem of iMF721 4 April 2014 (combogenomics/SyntheticMicrobialLoop), a genome-scale metabolic model of an organism or community that the file does not name: 19 reactions and 23 genes.
The model file names no subsystems; reactions are grouped by the subsystem or pathway that their identifiers have in BiGG, VMH, KEGG or MetaCyc, so a group may be only a fragment of its pathway.

1. L-1-Pyrroline-5-carboxylate:NAD+ oxidoreductase, EC 1.5.1.12
   2 H2O + NAD + 1-Pyrroline-5-carboxylate <=> NADH + L-Glutamate + H+  (cytosol)
   Genes: PSHAa2264

2. L-Glutamate:ammonia ligase (ADP-forming), EC 6.3.1.2
   ATP + NH3 + L-Glutamate => ADP + Phosphate_HO4P + L-Glutamine + H+  (cytosol)
   Genes: PSHAa0166

3. L-Glutamine amidohydrolase, EC 3.5.1.38
   H2O + L-Glutamine => NH3 + L-Glutamate  (cytosol)
   Genes: PSHAa2335

4. L-Glutamate 1-carboxy-lyase, EC 4.1.1.19
   L-Glutamate + H+ => CO2 + GABA  (cytosol)
   Genes: PSHAa2293

5. L-Glutamate:NAD+ oxidoreductase (deaminating), EC 1.4.1.2
   H2O + NAD + L-Glutamate <=> NADH + NH3 + 2-Oxoglutarate + H+  (cytosol)
   Genes: PSHAa1670

6. L-Aspartate:2-oxoglutarate aminotransferase, EC 2.6.1.1
   2-Oxoglutarate + L-Aspartate <=> L-Glutamate + Oxaloacetate  (cytosol)
   Genes: (PSHAa1323) or (PSHAa0956) or (PSHAa0059)

7. L-Glutamine:D-fructose-6-phosphate aminotransferase (hexose, EC 2.6.1.16
   L-Glutamine + D-fructose-6-phosphate <=> L-Glutamate + D-Glucosamine phosphate  (cytosol)
   Genes: PSHAa2994

8. L-Glutamate:NADP+ oxidoreductase (transaminating), EC 1.4.1.13
   NADP + 2 L-Glutamate <=> NADPH + 2-Oxoglutarate + L-Glutamine + H+  (cytosol)
   Genes: PSHAb0127 and PSHAb0128

9. L-Glutamate:NADP+ oxidoreductase (deaminating), EC 1.4.1.4
   H2O + NADP + L-Glutamate <=> NADPH + NH3 + 2-Oxoglutarate + H+  (cytosol)
   Genes: PSHAa1392

10. L-aspartate:L-glutamine amido-ligase (AMP-forming), EC 6.3.5.4
   H2O + ATP + L-Aspartate + L-Glutamine => PPi + AMP + L-Glutamate + L-Asparagine  (cytosol)
   Genes: PSHAa1440

11. L-Asparagine amidohydrolase, EC 3.5.1.1
   H2O + L-Asparagine => NH3 + L-Aspartate  (cytosol)
   Genes: PSHAa1408

12. L-Aspartic acid:oxygen oxidoreductase (deaminating), EC 1.4.3.2
   H2O + O2 + L-Aspartate => NH3 + H2O2 + Oxaloacetate  (cytosol)
   Genes: PSHAa0725

13. L-Citrulline:L-aspartate ligase (AMP-forming), EC 6.3.4.5
   ATP + L-Aspartate + Citrulline <=> PPi + AMP + L-Argininosuccinate  (cytosol)
   Genes: PSHAa2288

14. N-(L-Argininosuccinate) arginie-lyase, EC 4.3.2.1
   L-Argininosuccinate <=> L-Arginine + Fumarate  (cytosol)
   Genes: PSHAa2287

15. L-Aspartate:ammonia ligase (AMP-forming), EC 6.3.1.1, 6.3.5.4
   ATP + NH3 + L-Aspartate => PPi + AMP + L-Asparagine  (cytosol)
   Genes: PSHAa2796

16. L-Aspartate 4-carboxy-lyase, EC 4.1.1.12
   L-Aspartate + H+ <=> L-Alanine + CO2  (cytosol)
   Genes: GapFill

17. L-Alanine:NAD+ oxidoreductase (deaminating), EC 1.4.1.1
   H2O + NAD + L-Alanine <=> NADH + NH3 + Pyruvate + H+  (cytosol)
   Genes: PSHAa1718

18. Succinate-semialdehyde:NADP+ oxidoreductase, EC 1.2.1.16, 1.2.1.79
   H2O + NADP + 4-Oxobutanoate <=> NADPH + Succinate + 2 H+  (cytosol)
   Genes: (PSHAa2665) or (PSHAa1590) or (PSHAa2402)

19. Succinate-semialdehyde:NAD+ oxidoreductase, EC 1.2.1.24
   H2O + NAD + 4-Oxobutanoate <=> NADH + Succinate + 2 H+  (cytosol)
   Genes: (PSHAa1590) or (PSHAa2402)

Genes: PSHAa2287, PSHAa2335, PSHAa2264, PSHAa0166, PSHAa2665, PSHAa1590, PSHAa2402, PSHAa1718, PSHAa0725, PSHAa2293, PSHAa1670, PSHAa2994, PSHAa1323, PSHAa0956, PSHAa0059, PSHAa1440, PSHAa2288, PSHAb0127, PSHAb0128, PSHAa2796, PSHAa1392, PSHAa1408, GapFill

Subsystem: Alanine, aspartate and glutamate metabolism